Omega-6 fatty acid metabolism in Homo sapiens
Subsystem of blankName (saracardoso/Metabolic_Models), a genome-scale metabolic model of Homo sapiens. It holds 39 reactions and 38 genes.

reaction | equation | compartment | EC | gene rule | PMID
MAR02368 | H+ + linoleoyl-CoA + NADPH + O2 → gamma-linolenoyl-CoA + 2 H2O + NADP+ | cytosol | 1.14.19.3 | FADS2 or FADS1 or FADS3 | -
MAR02371 | gamma-linolenoyl-CoA + H+ + malonyl-CoA → 3-oxo-dihomo-gamma-linolenoyl-CoA + CO2 + CoA | cytosol | 2.3.1.199 | ELOVL5 or ELOVL1 or ELOVL4 or ELOVL3 or ELOVL7 or ELOVL6 or ELOVL2 | 10970790, 10970790
MAR02374 | 3-oxo-dihomo-gamma-linolenoyl-CoA + H+ + NADPH → 3(S)-hydroxy-dihomo-gamma-linolenoyl-CoA + NADP+ | cytosol | - | - | -
MAR02376 | 3(S)-hydroxy-dihomo-gamma-linolenoyl-CoA → H2O + trans-2-cis,cis,cis-8,11,14-eicosatetraenoyl-CoA | cytosol | - | - | -
MAR02378 | H+ + NADPH + trans-2-cis,cis,cis-8,11,14-eicosatetraenoyl-CoA → dihomo-gamma-linolenoyl-CoA + NADP+ | cytosol | 1.3.1.93 | TECR or TECRL | 10970790, 10970790
MAR02380 | dihomo-gamma-linolenoyl-CoA + H+ + NADPH + O2 → arachidonyl-CoA + 2 H2O + NADP+ | cytosol | 1.14.19.- | FADS2 or FADS1 or FADS3 | - Closed in the default model.
MAR02383 | arachidonyl-CoA + H+ + malonyl-CoA → 3-oxo-docosa-7,10,13,16-all-cis-tetraenoyl-CoA + CO2 + CoA | cytosol | 2.3.1.199 | ELOVL5 or ELOVL1 or ELOVL4 or ELOVL3 or ELOVL7 or ELOVL6 or ELOVL2 | 10970790, 10970790
MAR02387 | 3-oxo-docosa-7,10,13,16-all-cis-tetraenoyl-CoA + H+ + NADPH → 3(S)-hydroxy-docosa-7,10,13,16-all-cis-tetraenoyl-CoA + NADP+ | cytosol | 1.1.1.330 | HSD17B12 | 10970790, 10970790
MAR02389 | 3(S)-hydroxy-docosa-7,10,13,16-all-cis-tetraenoyl-CoA → (2E,7Z,10Z,13Z,16Z)-docosapentaenoyl-CoA + H2O | cytosol | 4.2.1.134 | HACD3 or HIGD2A or HACD1 or HACD4 or HACD2 | 10970790, 10970790
MAR02391 | (2E,7Z,10Z,13Z,16Z)-docosapentaenoyl-CoA + H+ + NADPH → (7Z,10Z,13Z,16Z)-docosatetraenoyl-CoA + NADP+ | cytosol | - | - | -
MAR02393 | (7Z,10Z,13Z,16Z)-docosatetraenoyl-CoA + H+ + NADPH + O2 → (4Z,7Z,10Z,13Z,16Z)-docosapentaenoyl-CoA + 2 H2O + NADP+ | cytosol | - | - | - Closed in the default model.
MAR02395 | (7Z,10Z,13Z,16Z)-docosatetraenoyl-CoA + H+ + malonyl-CoA → 3-oxo-tetracosa-9,12,15,18-all-cis-tetraenoyl-CoA + CO2 + CoA | cytosol | 2.3.1.199 | ELOVL5 or ELOVL1 or ELOVL4 or ELOVL3 or ELOVL7 or ELOVL6 or ELOVL2 | -
MAR02397 | 3-oxo-tetracosa-9,12,15,18-all-cis-tetraenoyl-CoA + H+ + NADPH → 3(S)-hydroxy-tetracosa-12,15,18,21-all-cis-tetraenoyl-CoA + NADP+ | cytosol | 1.1.1.330 | HSD17B12 | 10970790, 10970790
MAR02399 | 3(S)-hydroxy-tetracosa-12,15,18,21-all-cis-tetraenoyl-CoA → 2-trans-9,12,15,18-all-cis-tetracosapentaenoyl-CoA + H2O | cytosol | 4.2.1.134 | HACD3 or HIGD2A or HACD1 or HACD4 or HACD2 | 10970790, 10970790
MAR02401 | 2-trans-9,12,15,18-all-cis-tetracosapentaenoyl-CoA + H+ + NADPH → (9Z,12Z,15Z,18Z)-tetracosatetraenoyl-CoA + NADP+ | cytosol | 1.3.1.93 | TECR or TECRL | 10970790, 10970790
MAR02403 | (9Z,12Z,15Z,18Z)-tetracosatetraenoyl-CoA + H+ + NADPH + O2 → (6Z,9Z,12Z,15Z,18Z)-tetracosapentaenoyl-CoA + 2 H2O + NADP+ | cytosol | - | - | - Closed in the default model.
MAR02415 | dihomo-gamma-linolenoyl-CoA + H+ + malonyl-CoA → 3-oxo-docosa-cis,cis,cis-10,13,16-trienoyl-CoA + CO2 + CoA | cytosol | 2.3.1.199 | ELOVL5 or ELOVL1 or ELOVL4 or ELOVL3 or ELOVL7 or ELOVL6 or ELOVL2 | 10970790, 10970790
MAR02417 | 3-oxo-docosa-cis,cis,cis-10,13,16-trienoyl-CoA + H+ + NADPH → 3(S)-hydroxy-10,13,16-all-cis-docosatrienoyl-CoA + NADP+ | cytosol | 1.1.1.330 | HSD17B12 | 10970790, 10970790
MAR02419 | 3(S)-hydroxy-10,13,16-all-cis-docosatrienoyl-CoA → H2O + trans,cis,cis,cis-2,10,13,16-docosatetraenoyl-CoA | cytosol | 4.2.1.134 | HACD3 or HIGD2A or HACD1 or HACD4 or HACD2 | 10970790, 10970790
MAR02421 | H+ + NADPH + trans,cis,cis,cis-2,10,13,16-docosatetraenoyl-CoA → 10,13,16-docosatrienoyl-CoA + NADP+ | cytosol | 1.3.1.93 | TECR or TECRL | 10970790, 10970790
MAR02408 | (6Z,9Z,12Z,15Z,18Z)-tetracosapentaenoyl-CoA + O2 → H2O2 + trans-2-all-cis-6,9,12,15,18-tetracosahexaenoyl-CoA | peroxisome | 1.3.3.6 | ACOX3 or ACOX1 | 11734209, 11734209
MAR02409 | H2O + trans-2-all-cis-6,9,12,15,18-tetracosahexaenoyl-CoA → 3(S)-hydroxy-tetracosa-6,9,12,15,18-all-cis-pentaenoyl-CoA | peroxisome | 4.2.1.17 | HADHA and EHHADH and ECI1 and ECI2 | 11734209, 11734209
MAR02410 | 3(S)-hydroxy-tetracosa-6,9,12,15,18-all-cis-pentaenoyl-CoA + NAD+ → 3-oxo-all-cis-6,9,12,15,18-tetracosapentaenoyl-CoA + H+ + NADH | peroxisome | 1.1.1.35, 1.1.1.211 | ACAA1 and EHHADH and HSD17B4 | 11734209, 11734209
MAR02411 | 3-oxo-all-cis-6,9,12,15,18-tetracosapentaenoyl-CoA + CoA → (4Z,7Z,10Z,13Z,16Z)-docosapentaenoyl-CoA + acetyl-CoA | peroxisome | 2.3.1.16 | ACAA1 and MYO5B | 11734209, 11734209
MAR02423 | H+ + linoleoyl-CoA + malonyl-CoA → 3-oxoeicosa-cis,cis-11,14-dienoyl-CoA + CO2 + CoA | cytosol | 2.3.1.199 | ELOVL5 or ELOVL1 or ELOVL4 or ELOVL3 or ELOVL7 or ELOVL6 or ELOVL2 | 10970790, 10970790
MAR02426 | 3-oxoeicosa-cis,cis-11,14-dienoyl-CoA + H+ + NADPH → (3S)-hydroxy-eicosa-cis,cis-11,14-dienoyl-CoA + NADP+ | cytosol | 1.1.1.330 | HSD17B12 | 10970790, 10970790
MAR02428 | (3S)-hydroxy-eicosa-cis,cis-11,14-dienoyl-CoA → H2O + trans,cis,cis-2,11,14-eicosatrienoyl-CoA | cytosol | 4.2.1.134 | HACD3 or HIGD2A or HACD1 or HACD4 or HACD2 | 10970790, 10970790
MAR02430 | H+ + NADPH + trans,cis,cis-2,11,14-eicosatrienoyl-CoA → (11Z,14Z)-eicosadienoyl-CoA + NADP+ | cytosol | 1.3.1.93 | TECR or TECRL | 10970790, 10970790
MAR02433 | (11Z,14Z)-eicosadienoyl-CoA + H+ + malonyl-CoA → 3-oxodocasa-cis,cis-13,16-dienoyl-CoA + CO2 + CoA | cytosol | 2.3.1.199 | ELOVL5 or ELOVL1 or ELOVL4 or ELOVL3 or ELOVL7 or ELOVL6 or ELOVL2 | 10970790, 10970790
MAR02434 | 3-oxodocasa-cis,cis-13,16-dienoyl-CoA + H+ + NADPH → (3S)-hydroxy-docasa-cis,cis-13,16-dienoyl-CoA + NADP+ | cytosol | 1.1.1.330 | HSD17B12 | 10970790, 10970790
MAR02435 | (3S)-hydroxy-docasa-cis,cis-13,16-dienoyl-CoA → H2O + trans,cis,cis-2,13,16-docasatrienoyl-CoA | cytosol | 4.2.1.134 | HACD3 or HIGD2A or HACD1 or HACD4 or HACD2 | 10970790, 10970790
MAR02436 | H+ + NADPH + trans,cis,cis-2,13,16-docasatrienoyl-CoA → (13Z,16Z)-docosadienoyl-CoA + NADP+ | cytosol | 1.3.1.93 | TECR or TECRL | 10970790, 10970790
MAR03452 | FAD + gamma-linolenoyl-CoA → (2E,6Z,9Z,12Z)-octadecatetraenoyl-CoA + FADH2 | mitochondria | 1.3.8.7, 1.3.8.8, 1.3.8.9, 1.3.99.- | ACADVL or ACADL or ACADM or ACAD9 | 10407780, 7775433
MAR03453 | (2E,6Z,9Z,12Z)-octadecatetraenoyl-CoA + H2O → 3(S)-hydroxy-(6Z,9Z,12Z)-octadecatrienoyl-CoA | mitochondria | 4.2.1.17 | HADHA and EHHADH and ECHS1 | 10407780, 7775433
MAR03454 | 3(S)-hydroxy-(6Z,9Z,12Z)-octadecatrienoyl-CoA + NAD+ ⇌ 3-oxo-(6Z,9Z,12Z)-octadecatrienoyl-CoA + H+ + NADH | mitochondria | 1.1.1.35, 1.1.1.211 | HSD17B10 and HADHA and HADH | 10407780, 7775433
MAR03455 | (4Z,7Z,10Z)-hexadecatrienoyl-CoA + acetyl-CoA ⇌ 3-oxo-(6Z,9Z,12Z)-octadecatrienoyl-CoA + CoA | mitochondria | 2.3.1.16, 1.1.1.211 | HADHA and HADHB and ACAA2 | 10407780, 7775433
MAR03456 | (4Z,7Z,10Z)-hexadecatrienoyl-CoA + O2 → (2E,4Z,7Z,10Z)-hexadecatetraenoyl-CoA + H2O2 | mitochondria | 1.3.8.7, 1.3.8.8, 1.3.8.9, 1.3.99.- | ACADVL or ACADL or ACADM or ACAD9 | 10407780, 7775433
MAR03457 | (2E,4Z,7Z,10Z)-hexadecatetraenoyl-CoA + H+ + NADPH ⇌ (3Z,7Z,10Z)-hexadecatrienoyl-CoA + NADP+ | mitochondria | 1.3.1.34 | DECR1 or DECR2 | 10407780, 7775433
MAR03458 | (3Z,7Z,10Z)-hexadecatrienoyl-CoA → trans,cis,cis-2,7,10-hexadecatrienoyl-CoA | mitochondria | 5.3.3.8 | ECI1 or ECI2 | 10407780, 7775433